# Cardiolipin Biosynthesis CL(i-15:0/i-15:0/18:0/20:0) (SMP0566387)

Organism: Bos taurus
Category: Metabolite Pathway / Metabolic
Propagated by homology from SMP0435657

## Description
Cardiolipin (CL) is an important component of the inner mitochondrial membrane where it constitutes about 20% of the total lipid composition. It is essential for the optimal function of numerous enzymes that are involved in mitochondrial energy metabolism (Wikipedia). Cardiolipin biosynthesis occurs mainly in the mitochondria, but there also exists an alternative synthesis route for CDP-diacylglycerol that takes place in the endoplasmic reticulum. This second route may supplement this pathway. All membrane-localized enzymes are coloured dark green in the image. First, dihydroxyacetone phosphate (or glycerone phosphate) from glycolysis is used by the cytosolic enzyme glycerol-3-phosphate dehydrogenase [NAD(+)] to synthesize sn-glycerol 3-phosphate. Second, the mitochondrial outer membrane enzyme glycerol-3-phosphate acyltransferase esterifies an acyl-group to the sn-1 position of sn-glycerol 3-phosphate to form 1-acyl-sn-glycerol 3-phosphate (lysophosphatidic acid or LPA). Third, the enzyme 1-acyl-sn-glycerol-3-phosphate acyltransferase converts LPA into phosphatidic acid (PA or 1,2-diacyl-sn-glycerol 3-phosphate) by esterifying an acyl-group to the sn-2 position of the glycerol backbone. PA is then transferred to the inner mitochondrial membrane to continue cardiolipin synthesis. Fourth, magnesium-dependent phosphatidate cytidylyltransferase catalyzes the conversion of PA into CDP-diacylglycerol. Fifth, CDP-diacylglycerol--glycerol-3-phosphate 3-phosphatidyltransferase synthesizes phosphatidylglycerophosphate (PGP). Sixth, phosphatidylglycerophosphatase and protein-tyrosine phosphatase dephosphorylates PGP to form phosphatidylglycerol (PG). Last, cardiolipin synthase catalyzes the synthesis of cardiolipin by transferring a phosphatidyl group from a second CDP-diacylglycerol to PG. It requires a divalent metal cation cofactor.

## Reactions among these elements
1. Dihydroxyacetone phosphate + NADH => Glycerol 3-phosphate + NAD; catalyst: Glycerol-3-phosphate dehydrogenase [NAD(+)], cytoplasmic (GPD1)
2. Isopentadecanoyl-CoA + Glycerol 3-phosphate => Coenzyme A + LysoPA(i-15:0/0:0); catalyst: Glycerol-3-phosphate acyltransferase

## Proteins
Glycerol-3-phosphate dehydrogenase [NAD(+)], cytoplasmic (GPD1, Q5EA88); Glycerol-3-phosphate dehydrogenase [NAD(+)], cytoplasmic (GPD1, Q2HJE6); Phosphatidate cytidylyltransferase 2 (CDS2, A0JNC1); CDP-diacylglycerol--glycerol-3-phosphate 3-phosphatidyltransferase, mitochondrial (PGS1, Q2KJ28); Glycerol-3-phosphate acyltransferase; 1-Acyl-sn-glycerol-3-phosphate acyltransferase epsilon; Phosphatidylglycerophosphatase and protein-tyrosine phosphatase 1; Cardiolipin synthase

## Genes in the diagram
GPAM, AGPAT4, PTPMT1, CRLS1

## Metabolites
CDP-DG(18:0/20:0); CDP-DG(i-15:0/i-15:0); Coenzyme A; Cytidine monophosphate; Cytidine triphosphate; Dihydroxyacetone phosphate; Glycerol 3-phosphate; Hydrogen Ion; Isopentadecanoyl-CoA; LysoPA(i-15:0/0:0); NAD; NADH; PA(i-15:0/i-15:0); PG(16:0/16:0); Phosphate; Pyrophosphate; Water

## References
PMID 16305752, PMID 16276094, PMID 19393038